6C06 (sirno/niche_expansion_data): Amino acids and related molecules
Organism: an organism or community that the file does not name
7 reactions and 4 genes.
The model file names no subsystems; reactions are grouped by the subsystem or pathway that their identifiers have in BiGG, VMH, KEGG or MetaCyc, so a group may be only a fragment of its pathway.

1. Histidinol phosphate transaminase, EC 2.6.1.9
   L-Glutamate + 3-(Imidazol-4-yl)-2-oxopropyl phosphate => 2-Oxoglutarate + H+ + L-Histidinol phosphate  (cytosol)
   Genes: SEED_fig_67572_6_peg_2109

2. Ornithine carbamoyltransferase, EC 2.1.3.3
   Carbamoyl phosphate + L Ornithine <=> L-Citrulline + H+ + Phosphate  (cytosol)
   Genes: SEED_fig_67572_6_peg_3288

3. Sulfinoalanine decarboxylase, EC 4.1.1.15, 4.1.1.29
   L-Cysteate => CO2 + Taurine  (cytosol)

4. L methionine R oxide reductase  trdrd
   Reduced thioredoxin + L methionine R oxide => H2O + L-Methionine + Oxidized thioredoxin  (cytosol)
   Genes: SEED_fig_67572_6_peg_2423

5. L methionine R oxide  H2O2
   Hydrogen peroxide + L-Methionine => H2O + L methionine R oxide  (cytosol)
   Genes: SEED_fig_67572_6_peg_2423

6. L methionine S oxide reductase  H2O2
   Hydrogen peroxide + L-Methionine => H2O + L Methionine S oxide  (cytosol)
   Genes: SEED_fig_67572_6_peg_1022

7. L methionine S oxide reductase  trdrd, EC 1.8.4.13, 1.8.4.14
   Reduced thioredoxin + L Methionine S oxide => H2O + L-Methionine + Oxidized thioredoxin  (cytosol)
   Genes: SEED_fig_67572_6_peg_1022